One subsystem of UTI89 (PaulineGHG/aucomana), a genome-scale metabolic model of an organism or community that the file does not name: 9 reactions and 34 genes.

reaction | equation | compartment | EC | gene rule | PMID
2-oxoglutarate dehydrogenase complex | 2-oxoglutarate + CoA + NAD+ → succinyl-CoA + CO2 + NADH | cytosol | - | (UTI89_C0129 and UTI89_C4633) or (UTI89_C4632 and UTI89_C0722) or (UTI89_C0721 and UTI89_C4630) or (UTI89_C5027) | -
succinyl-CoA synthetase | succinate + CoA + ATP ⇌ succinyl-CoA + ADP + phosphate | cytosol | - | (UTI89_C0724 and UTI89_C4635) or (UTI89_C0723 and UTI89_C4634) | -
succinyl-CoA synthetase, alpha subunit | succinate + GTP + CoA ⇌ succinyl-CoA + GDP + phosphate | cytosol | - | UTI89_C0724 | -
fumarate hydratase class I, anaerobic | (S)-malate ⇌ H2O + fumarate | cytosol | - | (UTI89_C1799) or (UTI89_C4715) or (UTI89_C1800) | -
hypothetical oxidoreductase YbiC | (S)-malate + NAD+ ⇌ oxaloacetate + NADH + H+ | cytosol | - | (UTI89_C3667) or (UTI89_C1697) or (UTI89_C0804) or (UTI89_C4117) or (UTI89_C2490) | -
putative citrate synthase | acetyl-CoA + H2O + oxaloacetate → citrate + CoA + H+ | cytosol | - | (UTI89_C0715) or (UTI89_C0364) or (UTI89_C0716) | -
aconitate hydratase 2 | citrate ⇌ cis-aconitate + H2O | cytosol | - | (UTI89_C0131) or (UTI89_C1547) or (UTI89_C0769) | -
cis-aconitate hydratase | cis-aconitate + H2O ⇌ D-threo-isocitrate | cytosol | - | (UTI89_C0131) or (UTI89_C1547) or (UTI89_C0769) | -
aromatic amino acid transport protein AroP | succinate + a ubiquinone → an ubiquinol + fumarate | cytosol | - | (UTI89_C4754) or (UTI89_C0720) or (UTI89_C4753) or (UTI89_C0719) or (UTI89_C0717) or (UTI89_C4751) or (UTI89_C0120) or (UTI89_C0718) or (UTI89_C4752) | -

Subsystem: TCA cycle III (animals)